Path2Models BMID000000140214: Taurine and hypotaurine metabolism
Organism: Sulfurihydrogenibium azorense (strain Az-Fu1 / DSM 15241 / OCM 825)
3 reactions and 5 genes.
The model assigns no subsystems; reactions are grouped by the KEGG pathway of their KEGG reaction, so a group may be only a fragment of its pathway. Arrows are two-way because the pipeline did not curate directions.

- H2O + NAD(+) + L-glutamate <=> H(+) + NADH(2-) + NH4(+) + 2-oxoglutarate in the intracellular. L-glutamate:NAD+ oxidoreductase (deaminating) (EC 1.4.1.2, 1.4.1.3, 1.4.1.4), encoded by SULAZ_1457 or SULAZ_0226 or SULAZ_0302 or SULAZ_0810.
- acetyl phosphate(2-) + ADP <=> acetate + ATP in the intracellular. ATP:acetate phosphotransferase (EC 2.7.2.1, 2.7.2.15), encoded by MetaCyc_GHRE_1474_MONOMER.
- CoA + acetyl phosphate(2-) <=> acetyl-CoA(4-) + phosphate in the intracellular. acetyl-CoA:phosphate acetyltransferase (EC 2.3.1.8), no gene assigned.

Genes: SULAZ_1457, SULAZ_0226, SULAZ_0302, SULAZ_0810, MetaCyc_GHRE_1474_MONOMER